A KEGG organism pathway
Organism: Halobacterium sp. NMX12-1 (Prokaryotes > Archaea > Methanobacteriota > Halobacterium)
Projected from a reference pathway through KEGG orthologs, so not all of it need apply to this organism.
Only part of this genome's gene assignments is listed here.

Reactions
* D-Mannose 6-phosphate <=> D-Mannose 1-phosphate (R01818, EC 5.4.2.8). Catalysed by phosphomannomutase / phosphoglucomutase: glmM (ABSL23_03475).
* D-Fructose 1,6-bisphosphate <=> D-Glyceraldehyde 3-phosphate. D-Fructose 1,6-bisphosphate <=> Glycerone phosphate + D-Glyceraldehyde 3-phosphate (R01068, EC 4.1.2.13). Catalysed by fructose-bisphosphate aldolase / 2-amino-3,7-dideoxy-D-threo-hept-6-ulosonate synthase: ABSL23_07230.
* D-Glyceraldehyde 3-phosphate <=> Glycerone phosphate (R01015, EC 5.3.1.1). Catalysed by triosephosphate isomerase (TIM): tpiA (ABSL23_10905).
* D-Fructose 1-phosphate <=> Glycerone phosphate + D-Glyceraldehyde (R02568, EC 4.1.2.13). Catalysed by fructose-bisphosphate aldolase / 2-amino-3,7-dideoxy-D-threo-hept-6-ulosonate synthase: ABSL23_07230.

The pathway described above: Fructose and mannose metabolism - Halobacterium sp. NMX12-1
KEGG pathway hanx00051
Class: Metabolism > Carbohydrate metabolism
